One subsystem of OptFlux repository model iYO844, a genome-scale metabolic model of an organism that the file does not name: 83 reactions and 76 genes.

1. 4 amino 4 deoxychorismate synthase, EC 2.6.1.85
   Chorismate + L Glutamine -> 4 amino 4 deoxychorismate + L Glutamate  (cytosol)
   Genes: BG10137 and BG10138

2. 4 aminobenzoate synthase, EC 4.1.3.38
   4 amino 4 deoxychorismate -> 4 Aminobenzoate + H + Pyruvate  (cytosol)
   Genes: BG10139

3. dihydropteroate synthase, EC 2.5.1.15
   2 Amino 4 hydroxy 6 hydroxymethyl 7 8 dihydropteridine diphosphate + 4 Aminobenzoate -> Dihydropteroate + Diphosphate  (cytosol)
   Genes: BG10140

4. dihydrofolate synthase, EC 6.3.2.12
   ATP + Dihydropteroate + L Glutamate -> ADP + 7 8 Dihydrofolate + H + Phosphate  (cytosol)
   Genes: BG10322

5. dihydrofolate reductase, EC 1.5.1.3
   7 8 Dihydrofolate + NADP+ <-> Folate + Nicotinamide adenine dinucleotide phosphate reduced  (cytosol)
   Genes: BG10795

6. dihydrofolate reductase, EC 1.5.1.3
   7 8 Dihydrofolate + H + Nicotinamide adenine dinucleotide phosphate reduced <-> NADP+ + 5 6 7 8 Tetrahydrofolate  (cytosol)
   Genes: BG10795

7. Lumped reaction for synthesis of pime
   H + 2 H2O + Oxaloacetate + Pyruvate -> 3 O2 + Pimelate  (cytosol)

8. 6 carboxyhexanoate CoA ligase, EC 6.2.1.14
   ATP + CoA + Pimelate -> AMP + Pimeloyl CoA + Diphosphate  (cytosol)
   Genes: BG11529

9. 8 amino 7 oxononanoate synthase, EC 2.3.1.47
   L Alanine + H + Pimeloyl CoA -> 8 Amino 7 oxononanoate + CO2 + CoA  (cytosol)
   Genes: BG11527

10. adenosylmethionine 8 amino 7 oxononanoate transaminase, EC 2.6.1.62
   8 Amino 7 oxononanoate + S Adenosyl L methionine <-> S Adenosyl 4 methylthio 2 oxobutanoate + 7 8 Diaminononanoate  (cytosol)
   Genes: BG11524

11. dethiobiotin synthase, EC 6.3.3.3
   ATP + CO2 + 7 8 Diaminononanoate -> ADP + Dethiobiotin + 3 H + Phosphate  (cytosol)
   Genes: BG11526

12. Biotin synthase, EC 2.8.1.6
   Dethiobiotin + 2 Sulfur S -> Biotin + H + Hydrogen sulfide  (cytosol)
   Genes: BG11525

13. 4 amino 5 hydroxymethyl 2 methylpyrimidine synthetase
   5 amino 1 5 phospho D ribosyl imidazole + H2O -> 4 Amino 5 hydroxymethyl 2 methylpyrimidine + Glycolaldehyde + 0.5 O2 + Phosphate  (cytosol)
   Genes: BG11246

14. hydroxymethylpyrimidine kinase ATP, EC 2.7.1.49
   4 Amino 5 hydroxymethyl 2 methylpyrimidine + ATP -> 4 Amino 2 methyl 5 phosphomethylpyrimidine + ADP + H  (cytosol)
   Genes: BG13151 or BG10598

15. phosphomethylpyrimidine kinase, EC 2.7.4.7
   4 Amino 2 methyl 5 phosphomethylpyrimidine + ATP -> 2 Methyl 4 amino 5 hydroxymethylpyrimidine diphosphate + ADP  (cytosol)
   Genes: BG10598 or BG13151

16. thiamine phosphate diphosphorylase, EC 2.5.1.3
   2 Methyl 4 amino 5 hydroxymethylpyrimidine diphosphate + 4 Methyl 5 2 phosphoethyl thiazole + H -> Diphosphate + Thiamin monophosphate  (cytosol)
   Genes: BG10572

17. thiamine phosphate kinase, EC 2.7.4.16
   ATP + Thiamin monophosphate -> ADP + Thiamine diphosphate  (cytosol)
   Genes: BG10693

18. aspartate 1 decarboxylase, EC 4.1.1.11
   L Aspartate + H -> beta Alanine + CO2  (cytosol)
   Genes: BG11493

19. pantothenate synthase, EC 6.3.2.1
   beta Alanine + ATP + R Pantoate -> AMP + H + R Pantothenate + Diphosphate  (cytosol)
   Genes: BG11520

20. pantothenate kinase, EC 2.7.1.33
   ATP + R Pantothenate -> D 4 Phosphopantothenate + ADP + H  (cytosol)
   Genes: BG11748

21. phosphopantothenate cysteine ligase, EC 6.3.2.5
   D 4 Phosphopantothenate + CTP + L Cysteine -> N R 4 Phosphopantothenoyl L cysteine + CDP + H + Phosphate  (cytosol)
   Genes: BG13388

22. phosphopantothenoylcysteine decarboxylase, EC 4.1.1.36
   N R 4 Phosphopantothenoyl L cysteine + H -> CO2 + Pantetheine 4 phosphate  (cytosol)
   Genes: BG13388

23. pantetheine kinase, EC 2.7.1.34
   ATP + Pantetheine <-> ADP + H + Pantetheine 4 phosphate  (cytosol)
   Genes: BG11748

24. pantetheine phosphate adenylyltransferase, EC 2.7.7.3
   ATP + H + Pantetheine 4 phosphate <-> Dephospho CoA + Diphosphate  (cytosol)
   Genes: BG13361

25. dephospho CoA kinase, EC 2.7.1.24
   ATP + Dephospho CoA -> ADP + CoA + H  (cytosol)
   Genes: BG13824

26. L aspartate oxidase, EC 1.4.3.16
   L Aspartate + O2 -> H + Hydrogen peroxide + Iminoaspartate  (cytosol)
   Genes: BG10867

27. quinolinate synthase, EC 2.5.1.72
   Dihydroxyacetone phosphate + Iminoaspartate -> 2 H2O + Phosphate + Quinolinate  (cytosol)
   Genes: BG12629

28. nicotinate nucleotide diphosphorylase carboxylating, EC 2.4.2.19
   2 H + 5 Phospho alpha D ribose 1 diphosphate + Quinolinate -> CO2 + Nicotinate D ribonucleotide + Diphosphate  (cytosol)
   Genes: BG10868

29. nicotinate phosphoribosyltransferase, EC 2.4.2.11
   Nicotinate D ribonucleotide + Diphosphate <-> H + Nicotinate + 5 Phospho alpha D ribose 1 diphosphate  (cytosol)
   Genes: BG13966

30. nicotinate nucleotide adenylyltransferase, EC 2.7.7.18
   ATP + H + Nicotinate D ribonucleotide <-> Deamino NAD + Diphosphate  (cytosol)
   Genes: BG11638

31. NAD synthase nh4, EC 6.3.1.5
   ATP + Deamino NAD + Ammonium -> AMP + H + NAD+ + Diphosphate  (cytosol)
   Genes: BG10694

32. L aspartate oxidase, EC 1.4.3.16
   L Aspartate + H2O + O2 -> Hydrogen peroxide + Ammonium + Oxaloacetate  (cytosol)
   Genes: BG10867

33. 3 4 Dihydroxy 2 butanone 4 phosphate synthase, EC 4.1.99.12
   D Ribulose 5 phosphate -> 3 4 dihydroxy 2 butanone 4 phosphate + Formate + H  (cytosol)
   Genes: BG10520

34. riboflavin synthase, EC 2.5.1.9
   4 1 D Ribitylamino 5 aminouracil + 3 4 dihydroxy 2 butanone 4 phosphate -> 6 7 Dimethyl 8 1 D ribityl lumazine + 2 H2O + Phosphate  (cytosol)
   Genes: BG10519 and BG10521

35. riboflavin synthase, EC 2.5.1.9
   2 6 7 Dimethyl 8 1 D ribityl lumazine -> 4 1 D Ribitylamino 5 aminouracil + Riboflavin  (cytosol)
   Genes: BG10519 and BG10521

36. riboflavin kinase, EC 2.7.1.26
   ATP + Riboflavin -> ADP + flavin mononucleotide + H  (cytosol)
   Genes: BG11969 or BG11495

37. FMN adenylyltransferase, EC 2.7.7.2
   ATP + flavin mononucleotide + H <-> FAD + Diphosphate  (cytosol)
   Genes: BG11495

38. dihydroneopterin aldolase, EC 4.1.2.25
   2 Amino 4 hydroxy 6 D erythro 1 2 3 trihydroxypropyl 7 8 dihydropteridine -> 2 Amino 4 hydroxy 6 hydroxymethyl 7 8 dihydropteridine + Glycolaldehyde  (cytosol)
   Genes: BG10141

39. 2 amino 4 hydroxy 6 hydroxymethyldihydropteridine diphosphokinase, EC 2.7.6.3
   2 Amino 4 hydroxy 6 hydroxymethyl 7 8 dihydropteridine + ATP -> 2 Amino 4 hydroxy 6 hydroxymethyl 7 8 dihydropteridine diphosphate + AMP + H  (cytosol)
   Genes: BG10142

40. glutamate 1 semialdehyde aminotransferase, EC 5.4.3.8
   L Glutamate 1 semialdehyde -> 5 Amino 4 oxopentanoate  (cytosol)
   Genes: BG10345 or BG11943

41. porphobilinogen synthase, EC 4.2.1.24
   2 5 Amino 4 oxopentanoate -> H + 2 H2O + Porphobilinogen  (cytosol)
   Genes: BG10344

42. hydroxymethylbilane synthase, EC 4.3.1.8
   H2O + 4 Porphobilinogen -> Hydroxymethylbilane + 4 Ammonium  (cytosol)
   Genes: BG10342

43. uroporphyrinogen III synthase, EC 4.2.1.75
   Hydroxymethylbilane -> H2O + Uroporphyrinogen III  (cytosol)
   Genes: BG10343

44. uroporphyrinogen methyltransferase, EC 2.1.1.107
   2 S Adenosyl L methionine + Uroporphyrinogen III -> 2 S Adenosyl L homocysteine + 2 H + dihydrosirohydrochlorin  (cytosol)
   Genes: BG11098 or BG13380

45. sirohydrochlorin dehydrogenase NAD, EC 1.3.1.76
   NAD+ + dihydrosirohydrochlorin -> H + Nicotinamide adenine dinucleotide reduced + sirohydrochlorin  (cytosol)
   Genes: BG13382

46. sirohydrochlorin ferrochetalase, EC 4.99.1.4
   Fe2 + sirohydrochlorin -> 2 H + Siroheme  (cytosol)
   Genes: BG13381

47. uroporphyrinogen decarboxylase uroporphyrinogen III, EC 4.1.1.37
   4 H + Uroporphyrinogen III -> 4 CO2 + Coproporphyrinogen III  (cytosol)
   Genes: BG10429

48. coproporphyrinogen oxidase, EC 1.3.3.3
   Coproporphyrinogen III + 2 H + O2 -> 2 CO2 + 2 H2O + Protoporphyrinogen IX  (cytosol)
   Genes: BG11395 or BG12999

49. protoporphyrinogen oxidase, EC 1.3.3.4
   1.5 O2 + Protoporphyrinogen IX -> 3 H2O + Protoporphyrin  (cytosol)
   Genes: BG10431

50. Heme B synthesis reaction, EC 4.99.1.1
   Fe2 + Protoporphyrin -> H + Protoheme  (cytosol)
   Genes: BG10430

51. Heme C synthase
   2 L Cysteine + Protoheme -> 3 H + Heme C  (cytosol)

52. Heme D synthase
   2 H2O + Protoheme -> 5 H + Heme D  (cytosol)

53. GTP cyclohydrolase I, EC 3.5.4.16
   GTP + H2O -> 2 Amino 4 hydroxy 6 erythro 1 2 3 trihydroxypropyl dihydropteridine triphosphate + Formate + H  (cytosol)
   Genes: BG10277

54. 6 pyruvoyltetrahydropterin synthase, EC 4.2.3.12
   2 Amino 4 hydroxy 6 erythro 1 2 3 trihydroxypropyl dihydropteridine triphosphate -> 6 Pyruvoyl 5 6 7 8 tetrahydropterin + Inorganic triphosphate  (cytosol)
   Genes: BG13313

55. GTP cyclohydrolase II, EC 3.5.4.25
   GTP + 3 H2O -> 2 5 Diamino 6 hydroxy 4 5 phosphoribosylamino pyrimidine + Formate + 2 H + Diphosphate  (cytosol)
   Genes: BG10520

56. diaminohydroxyphosphoribosylaminopyrimidine deaminase, EC 3.5.4.26
   2 5 Diamino 6 hydroxy 4 5 phosphoribosylamino pyrimidine + H + H2O -> 5 Amino 6 5 phosphoribosylamino uracil + Ammonium  (cytosol)
   Genes: BG10518

57. 5 amino 6 5 phosphoribosylamino uracil reductase, EC 1.1.1.193
   5 Amino 6 5 phosphoribosylamino uracil + H + Nicotinamide adenine dinucleotide phosphate reduced -> 5 Amino 6 5 phosphoribitylamino uracil + NADP+  (cytosol)
   Genes: BG10518

58. pyrimidine phosphatase, EC 3.1.3.-, 3.1.3.104
   5 Amino 6 5 phosphoribitylamino uracil + H2O -> 4 1 D Ribitylamino 5 aminouracil + Phosphate  (cytosol)

59. trans hexaprenyltranstransferase, EC 2.5.1.30
   all trans Hexaprenyl diphosphate + Isopentenyl diphosphate -> all trans Heptaprenyl diphosphate + Diphosphate  (cytosol)
   Genes: BG10279 and BG10281

60. 1 4 dihydroxy 2 naphthoate octaprenyltransferase
   1 4 Dihydroxy 2 naphthoate + all trans Heptaprenyl diphosphate + NAD+ -> 2 Demethylmenaquinone 7 + CO2 + Nicotinamide adenine dinucleotide reduced + Diphosphate  (cytosol)
   Genes: BG10552

61. S adenosylmethione2 demthylmenaquinone methyltransferase menaquinone 7
   2 Demethylmenaquinone 7 + S Adenosyl L methionine + Nicotinamide adenine dinucleotide phosphate reduced -> S Adenosyl L homocysteine + Menaquinol 7 + NADP+  (cytosol)
   Genes: BG10280

62. isochorismate synthase, EC 5.4.99.6
   Chorismate <-> Isochorismate  (cytosol)
   Genes: BG10682 or BG11242

63. 2 succinyl 6 hydroxy 2 4 cyclohexadiene 1 carboxylate synthase, EC 2.2.1.9, 2.5.1.64, 4.1.1.71
   2 Oxoglutarate + H + Isochorismate -> 2 Succinyl 6 hydroxy 2 4 cyclohexadiene 1 carboxylate + CO2 + Pyruvate  (cytosol)
   Genes: BG10683

64. O succinylbenzoate CoA synthase, EC 4.2.1.113
   2 Succinyl 6 hydroxy 2 4 cyclohexadiene 1 carboxylate -> H2O + o Succinylbenzoate  (cytosol)
   Genes: BG13847

65. o succinylbenzoate CoA ligase, EC 6.2.1.26
   ATP + CoA + o Succinylbenzoate -> AMP + Diphosphate + O Succinylbenzoyl CoA  (cytosol)
   Genes: BG10687

66. naphthoate synthase, EC 4.1.3.36
   O Succinylbenzoyl CoA -> CoA + 1 4 Dihydroxy 2 naphthoate  (cytosol)
   Genes: BG10686

67. isochorismatase, EC 3.3.2.1
   H2O + Isochorismate -> 2 3 Dihydro 2 3 dihydroxybenzoate + Pyruvate  (cytosol)
   Genes: BG11241

68. 2 3 dihydro 2 3 dihydroxybenzoate dehydrogenase, EC 1.3.1.28
   2 3 Dihydro 2 3 dihydroxybenzoate + NAD+ <-> 2 3 Dihydroxybenzoate + H + Nicotinamide adenine dinucleotide reduced  (cytosol)
   Genes: BG11019

69. 2 3 dihydroxybenzoyl adenylate synthase, EC 2.7.7.58
   2 3 Dihydroxybenzoate + ATP + H -> 2 3 Dihydroxybenzoyl adenylate + Diphosphate  (cytosol)
   Genes: BG11020

70. 3 methyl 2 oxobutanoate hydroxymethyltransferase, EC 2.1.2.11
   3 Methyl 2 oxobutanoate + H2O + 5 10 Methylenetetrahydrofolate -> 2 Dehydropantoate + 5 6 7 8 Tetrahydrofolate  (cytosol)
   Genes: BG11519

71. 2 dehydropantoate 2 reductase, EC 1.1.1.169
   2 Dehydropantoate + H + Nicotinamide adenine dinucleotide phosphate reduced -> NADP+ + R Pantoate  (cytosol)
   Genes: BG13369

72. methylenetetrahydrofolate dehydrogenase NADP, EC 1.5.1.5
   5 10 Methylenetetrahydrofolate + NADP+ <-> 5 10 Methenyltetrahydrofolate + Nicotinamide adenine dinucleotide phosphate reduced  (cytosol)
   Genes: BG11711

73. methenyltetrahydrofolate cyclohydrolase, EC 3.5.4.9
   H2O + 5 10 Methenyltetrahydrofolate <-> 10 Formyltetrahydrofolate + H  (cytosol)
   Genes: BG11711

74. formyltetrahydrofolate deformylase, EC 3.5.1.10
   10 Formyltetrahydrofolate + H2O -> Formate + H + 5 6 7 8 Tetrahydrofolate  (cytosol)
   Genes: BG13237

75. 5 10 methylenetetrahydrofolate reductase NADP, EC 1.7.99.5
   2 H + 5 10 Methylenetetrahydrofolate + Nicotinamide adenine dinucleotide phosphate reduced -> 5 Methyltetrahydrofolate + NADP+  (cytosol)
   Genes: BG13115

76. Nicotinamide ribonucleotide phosphohydrolase, EC 3.1.3.5
   H2O + NMN <-> Phosphate + N Ribosylnicotinamide  (cytosol)

77. nicotinamide nucleotide adenylyltransferase, EC 2.7.7.1
   ATP + H + NMN <-> NAD+ + Diphosphate  (cytosol)
   Genes: BG11638

78. nicotinamidase, EC 3.5.1.19
   H2O + Nicotinamide -> Nicotinate + Ammonium  (cytosol)
   Genes: BG13965

79. 2 oxoglutarate decarboxylase, EC 4.1.1.71
   2 Oxoglutarate + H -> CO2 + Succinic semialdehyde  (cytosol)
   Genes: BG10683

80. Hydrolase Class RXN R02973, EC 3.5.1.92
   H2O + Pantetheine -> Cysteamine + R Pantothenate  (cytosol)
   Genes: BG11789

81. pyridoxal 5 phsophate synthase
   Glyceraldehyde 3 phosphate + L Glutamine + alpha D Ribose 5 phosphate -> Pyridoxal 5 phosphate + unknown 2  (cytosol)
   Genes: BG10075 and BG10076

82. thiaminase, EC 3.5.99.2
   H2O + Thiamin -> 4 Amino 5 hydroxymethyl 2 methylpyrimidine + 4 Methyl 5 2 hydroxyethyl thiazole + H  (cytosol)
   Genes: BG10791

83. hydroxyethylthiazole kinase, EC 2.7.1.50
   4 Methyl 5 2 hydroxyethyl thiazole + ATP -> 4 Methyl 5 2 phosphoethyl thiazole + ADP + H  (cytosol)
   Genes: BG10571

Subsystem: Coenzymes and prosthetic groups